Glycosylphosphatidylinositol (GPI)-anchor biosynthesis in an organism or community that the file does not name
Subsystem of iOpol (iAMB-RWTH-Aachen/Opol-GSMM), a genome-scale metabolic model of an organism or community that the file does not name. It holds 7 reactions and 7 genes.
The model file names no subsystems; reactions are grouped by the subsystem or pathway that their identifiers have in BiGG, VMH, KEGG or MetaCyc, so a group may be only a fragment of its pathway.

- phosphatidylethanolamine, yeast-specific + G00146 → 1,2-Diacylglycerol, yeast-specific + G00147 in the endoplasmic reticulum. H2 phosphoethanolaminyl transferase, endoplasmic reticulum (EC 2.7.-.-), no gene assigned.
- phosphatidylethanolamine, yeast-specific + (GlcN)1 (Ino(acyl)-P)1 (Man)4 (EtN)2 (P)2 ⇌ 1,2-Diacylglycerol, yeast-specific + (GlcN)1 (Ino(acyl)-P)1 (Man)4 (EtN)3 (P)3 in the endoplasmic reticulum. M4B phosphoethanolaminyl transferase, endoplasmic reticulum (EC 2.7.-.-), encoded by OGAPODRAFT_15063.
- phosphatidylethanolamine, yeast-specific + G00140 ⇌ 1,2-Diacylglycerol, yeast-specific + (GlcN)1 (Ino(acyl)-P)1 (Man)4 (EtN)2 (P)2 in the endoplasmic reticulum. M4C phosphoethanolaminyl transferase, endoplasmic reticulum (EC 2.7.-.-), encoded by OGAPODRAFT_16207.
- phosphatidylethanolamine, yeast-specific + G00149 → 1,2-Diacylglycerol, yeast-specific + G13044 in the endoplasmic reticulum. H6 phosphoethanolaminyl transferase, endoplasmic reticulum (EC 2.7.-.-), encoded by OGAPODRAFT_16207.
- phosphatidyl-1D-myo-inositol, yeast-specific + UDP-N-acetyl-D-glucosamine ⇌ H+ + UDP + N-Acetyl-D-glucosaminylphosphatidylinositol in the cytosol. phosphatidylinositol N-acetylglucosaminyltransferase (EC 2.4.1.198), encoded by OGAPODRAFT_81583 or OGAPODRAFT_77738.
- H2O + N-Acetyl-D-glucosaminylphosphatidylinositol → D-glucosaminylphosphatidylinositol + Acetate in the cytosol. N-acetylglucosaminylphosphatidylinositol deacetylase (EC 3.5.1.89), encoded by OGAPODRAFT_17095.
- D-glucosaminylphosphatidylinositol + Palmitoyl-CoA ⇌ CoA + G00145 in the endoplasmic reticulum. glucosaminylphosphatidyl inositol acetyltransferase (EC 2.3.-.-), encoded by OGAPODRAFT_82690 or OGAPODRAFT_6718.

Genes: OGAPODRAFT_17095, OGAPODRAFT_16207, OGAPODRAFT_15063, OGAPODRAFT_81583, OGAPODRAFT_77738, OGAPODRAFT_82690, OGAPODRAFT_6718